Pyruvate metabolism in Lactobacillus kunkeei MP2
Subsystem of EMBL GEMs Lactobacillus kunkeei MP2, a genome-scale metabolic model of Lactobacillus kunkeei MP2. It holds 9 reactions and 5 genes.
The model file names no subsystems; reactions are grouped by the subsystem or pathway that their identifiers have in BiGG, VMH, KEGG or MetaCyc, so a group may be only a fragment of its pathway.

- Acetate + ATP <=> Acetyl phosphate + ADP in the cytosol. Acetate kinase (EC 2.7.2.15), encoded by WP_034532195.1.
- Acetyl-CoA + Phosphate <=> Acetyl phosphate + CoA in the cytosol. Phosphotransacetylase (EC 2.3.1.8), encoded by WP_034531967.1.
- Acetol + H+ + NADPH => (S)-Propane-1,2-diol + NADP+ in the cytosol. Aldose reductase (acetol), no gene assigned.
- L-Lactate <=> D-Lactate in the cytosol. Lactate racemase (EC 5.1.2.1), no gene assigned.
- D-Lactate + NAD+ <=> H+ + NADH + Pyruvate in the cytosol. D-lactate dehydrogenase (EC 1.1.1.28), encoded by WP_034531698.1.
- Acetate + Succinyl-CoA <=> Acetyl-CoA + Succinate in the cytosol. Succinyl-CoA:acetate CoA transferase (EC 2.8.3.18), no gene assigned.
- Acetaldehyde + CoA + NAD+ <=> Acetyl-CoA + H+ + NADH in the cytosol. Acetaldehyde dehydrogenase (acetylating) (EC 1.2.1.10), encoded by WP_080719887.1.
- Acetaldehyde + H+ + NADH => Ethanol + NAD+ in the cytosol. Alcohol dehydrogenase  reverse rxn  acetaldehyde   ethanol (EC 1.1.1.71), encoded by WP_034531465.1.
- Ethanol + NAD+ <=> Acetaldehyde + H+ + NADH in the cytosol. Alcohol dehydrogenase (ethanol) (EC 1.1.1.71), encoded by WP_034531465.1.

Genes: WP_080719887.1, WP_034532195.1, WP_034531465.1, WP_034531698.1, WP_034531967.1